coenzyme A biosynthesis I (prokaryotic) in an organism or community that the file does not name
Subsystem of Mada106 (Talon-Jost/SynCom), a genome-scale metabolic model of an organism or community that the file does not name. It holds 5 reactions and 2 genes.

reaction | equation | compartment | EC | gene rule | PMID
rxn09177_c0: (R)-4'-Phosphopantothenate:L-cysteine ligase | CTP + L-Cysteine + 4-phosphopantothenate → PPi + 2 H+ + CMP + (R)-4'-Phosphopantothenoyl-L-cysteine | cytosol | 6.3.2.5 | gnl_DSMZ_unitig_0_quiver_consensus_1773495_1772338 | -
rxn02341_c0: N-[(R)-4'-Phosphopantothenoyl]-L-cysteine carboxy-lyase | H+ + (R)-4'-Phosphopantothenoyl-L-cysteine → CO2 + Phosphopantetheine | cytosol | 4.1.1.36 | gnl_DSMZ_unitig_0_quiver_consensus_1773495_1772338 | -
rxn02175_c0: ATP:pantetheine-4'-phosphate adenylyltransferase | ATP + Phosphopantetheine ⇌ PPi + Dephospho-CoA | cytosol | 2.7.7.3 | - | -
rxn00100_c0: ATP:dephospho-CoA 3'-phosphotransferase | ATP + Dephospho-CoA → H+ + ADP + CoA | cytosol | 2.7.1.24 | gnl_DSMZ_unitig_0_quiver_consensus_1708559_1707369 | -
rxn12512_c0: (R)-4'-Phosphopantothenate:L-cysteine ligase | ATP + L-Cysteine + 4-phosphopantothenate → PPi + 2 H+ + AMP + (R)-4'-Phosphopantothenoyl-L-cysteine | cytosol | 6.3.2.5 | gnl_DSMZ_unitig_0_quiver_consensus_1773495_1772338 | -

Genes: gnl_DSMZ_unitig_0_quiver_consensus_1708559_1707369, gnl_DSMZ_unitig_0_quiver_consensus_1773495_1772338